S-adenosyl-L-methionine salvage I in an organism or community that the file does not name
Subsystem of miBC2022_Pumilibacter_muris_CLA_AA_M08-draft (thh32/MiMiC2), a genome-scale metabolic model of an organism or community that the file does not name. It holds 4 reactions and 2 genes.

1. 5-Methyltetrahydropteroyltri-L-glutamate:L-homocysteine S-methyltransferase (rxn03052_c0), EC 2.1.1.14
   Homocysteine + 5-Methyltetrahydropteroyltri-L-glutamate => L-Methionine + Tetrahydropteroyltri-L-glutamate  (cytosol)

2. ATP:L-methionine S-adenosyltransferase (rxn00126_c0), EC 2.5.1.6, 2.4.2.13
   H2O + ATP + L-Methionine => H+ + Phosphate + PPi + S-Adenosyl-L-methionine  (cytosol)
   Genes: NODE_3_length_264418_cov_367.729160_63444_64541 or NODE_5_length_212698_cov_356.816241_100591_99401

3. 5-methyltetrahydropteroyltri-L-glutamate:L-selenohomocysteine Se-methyltransferase (rxn16206_c0), EC 2.1.1.14
   5-Methyltetrahydropteroyltri-L-glutamate + Selenohomocysteine <=> Tetrahydropteroyltri-L-glutamate + Selenomethionine  (cytosol)

4. ATP:L-selenomethione S-adenosyltransferase (rxn03264_c0), EC 2.5.1.6, 2.4.2.13
   H2O + ATP + Selenomethionine => H+ + Phosphate + PPi + Se-Adenosylselenomethionine  (cytosol)
   Genes: NODE_3_length_264418_cov_367.729160_63444_64541 or NODE_5_length_212698_cov_356.816241_100591_99401

Genes: NODE_3_length_264418_cov_367.729160_63444_64541, NODE_5_length_212698_cov_356.816241_100591_99401